Amino sugar and nucleotide sugar metabolism in Atopobium parvulum (strain ATCC 33793 / DSM 20469 / JCM 10300 / VPI 0546)
Subsystem of Path2Models BMID000000140485, a genome-scale metabolic model of Atopobium parvulum (strain ATCC 33793 / DSM 20469 / JCM 10300 / VPI 0546). It holds 26 reactions and 43 genes.
The model assigns no subsystems; reactions are grouped by the KEGG pathway of their KEGG reaction, so a group may be only a fragment of its pathway. Arrows are two-way because the pipeline did not curate directions.

1. UDP-glucose 4-epimerase (MNXR55998_i), EC 5.1.3.2
   UDP-D-glucose(2-) <-> UDP-alpha-D-galactose  (intracellular)
   Genes: galE or MetaCyc_GH57_357_MONOMER

2. UDP-glucose:alpha-D-galactose-1-phosphate uridylyltransferase (MNXR56013_i), EC 2.7.7.12
   alpha-D-galactose 1-phosphate(2-) + UDP-D-glucose(2-) <-> alpha-D-glucose 1-phosphate(2-) + UDP-alpha-D-galactose  (intracellular)
   Genes: APAR_RS04210 or MetaCyc_GH57_847_MONOMER

3. alpha-D-Glucose 1-phosphate 1,6-phosphomutase (MNXR34277_i), EC 5.4.2.10, 5.4.2.2, 5.4.2.5, 5.4.2.6, 5.4.2.8
   alpha-D-glucose 6-phosphate(2-) <-> alpha-D-glucose 1-phosphate(2-)  (intracellular)
   Genes: APAR_RS05205 or MetaCyc_GH57_1047_MONOMER or MetaCyc_GH57_1338_MONOMER

4. UTP:alpha-D-glucose-1-phosphate uridylyltransferase (MNXR37123_i), EC 2.7.7.9
   H(+) + diphosphate(3-) + UDP-D-glucose(2-) <-> H(+) + UTP (3-) + alpha-D-glucose 1-phosphate(2-)  (intracellular)
   Genes: APAR_RS06635

5. ATP:alpha-D-glucose-1-phosphate adenylyltransferase (MNXR33815_i), EC 2.7.7.27
   H(+) + ATP + alpha-D-glucose 1-phosphate(2-) <-> diphosphate(3-) + ADP-D-glucose  (intracellular)
   Genes: glgD or APAR_RS05380 or MetaCyc_GH57_1084_MONOMER or MetaCyc_GH57_1083_MONOMER

6. UTP:N-acetyl-alpha-D-glucosamine-1-phosphate uridylyltransferase (MNXR5200_i), EC 2.7.7.23
   H(+) + diphosphate(3-) + UDP-N-acetyl-alpha-D-glucosamine(2-) <-> H(+) + UTP (3-) + N-acetyl-alpha-D-glucosamine 1-phosphate(2-)  (intracellular)
   Genes: glmU or MetaCyc_GH57_353_MONOMER

7. Acetyl-CoA:D-glucosamine-1-phosphate N-acetyltransferase (MNXR2417_i), EC 2.3.1.157
   H(+) + CoA + N-acetyl-alpha-D-glucosamine 1-phosphate(2-) <-> acetyl-CoA(4-) + alpha-D-glucosamine 1-phosphate(1-)  (intracellular)
   Genes: glmU or MetaCyc_GH57_353_MONOMER

8. acetyl-CoA:D-glucosamine-6-phosphate N-acetyltransferase (MNXR375_i), EC 2.3.1.4
   H(+) + CoA + N-acetyl-D-glucosamine 6-phosphate <-> acetyl-CoA(4-) + 2-ammonio-2-deoxy-D-glucopyranose 6-phosphate(1-)  (intracellular)
   Genes: nagA

9. L-glutamine:D-fructose-6-phosphate isomerase (deaminating) (MNXR37162_i), EC 2.6.1.16
   L-glutamine zwitterion + beta-D-fructofuranose 6-phosphate(2-) <-> 2-ammonio-2-deoxy-D-glucopyranose 6-phosphate(1-) + L-glutamate  (intracellular)
   Genes: glmS or nagB or APAR_RS01530 or MetaCyc_GH57_218_MONOMER

10. D-glucosamine-6-phosphate aminohydrolase (ketol isomerizing) (MNXR37125_i), EC 3.5.99.6
   H2O + 2-ammonio-2-deoxy-D-glucopyranose 6-phosphate(1-) <-> NH4(+) + beta-D-fructofuranose 6-phosphate(2-)  (intracellular)
   Genes: nagB or APAR_RS01530 or glmS or MetaCyc_GH57_176_MONOMER

11. alpha-D-Glucose 6-phosphate ketol-isomerase (MNXR35757_i), EC 5.3.1.9
   beta-D-fructofuranose 6-phosphate(2-) <-> alpha-D-glucose 6-phosphate(2-)  (intracellular)
   Genes: pgi or MetaCyc_GH57_1365_MONOMER

12. ATP:alpha-D-glucose 6-phosphotransferase (MNXR14890_i), EC 2.7.1.1, 2.7.1.2
   H(+) + alpha-D-glucose 6-phosphate(2-) + ADP <-> ATP + alpha-D-glucose  (intracellular)
   Genes: APAR_RS01655 or APAR_RS04775

13. Polyphosphate:D-glucose 6-phosphotransferase (MNXR14977_i), EC 2.7.1.63
   an oligophosphate + alpha-D-glucose <-> an oligophosphate + alpha-D-glucose 6-phosphate(2-)  (intracellular)
   Genes: APAR_RS01655 or APAR_RS04775

14. D-mannose-6-phosphate aldose-ketose-isomerase (MNXR35641_i), EC 5.3.1.8
   beta-D-fructofuranose 6-phosphate(2-) <-> D-mannopyranose 6-phosphate(2-)  (intracellular)
   Genes: APAR_RS01625 or MetaCyc_GH57_324_MONOMER

15. Protein-N(pai)-phosphohistidine:sugar N(pai)-phosphotransferase (MNXR15097_i), EC 2.7.1.69
   2 H(+) + D-mannopyranose 6-phosphate(2-) + Protein histidine <-> D-mannopyranose + Protein N(pi)-phospho-L-histidine  (intracellular)
   Genes: APAR_RS02385 or APAR_RS02390 or APAR_RS02395 or APAR_RS06740 or APAR_RS06745

16. ATP:D-mannose 6-phosphotransferase (MNXR2949_i), EC 2.7.1.1, 2.7.1.7
   H(+) + D-mannopyranose 6-phosphate(2-) + ADP <-> D-mannopyranose + ATP  (intracellular)
   Genes: APAR_RS02385 or APAR_RS02390 or APAR_RS02395 or APAR_RS06740 or APAR_RS06745

17. N-Acetyl-D-glucosamine-6-phosphate amidohydrolase (MNXR542_i), EC 3.5.1.25
   H2O + N-acetyl-D-glucosamine 6-phosphate <-> acetate + 2-ammonio-2-deoxy-D-glucopyranose 6-phosphate(1-)  (intracellular)
   Genes: nagA or MetaCyc_GH57_1096_MONOMER

18. D-Glucosamine 1-phosphate 1,6-phosphomutase (MNXR4183_i), EC 5.4.2.10, 5.4.2.2
   alpha-D-glucosamine 1-phosphate(1-) <-> 2-ammonio-2-deoxy-D-glucopyranose 6-phosphate(1-)  (intracellular)
   Genes: glmM or MetaCyc_GH57_1289_MONOMER

19. UTP:alpha-D-galactose-1-phosphate uridylyltransferase (MNXR55540_i), EC 2.7.7.10
   H(+) + diphosphate(3-) + UDP-alpha-D-galactose <-> H(+) + UTP (3-) + alpha-D-galactose 1-phosphate(2-)  (intracellular)
   Genes: APAR_RS04210

20. ATP:D-galactose 1-phosphotransferase (MNXR32659_i), EC 2.7.1.6
   H(+) + alpha-D-galactose 1-phosphate(2-) + ADP <-> ATP + D-galactopyranose  (intracellular)
   Genes: APAR_RS04205

21. Phosphoenolpyruvate:UDP-N-acetyl-D-glucosamine 1-carboxyvinyl-transferase (MNXR55980_i), EC 2.5.1.7
   UDP-N-acetyl-alpha-D-glucosamine(2-) + phosphoenolpyruvate <-> UDP-N-acetyl-3-O-(1-carboxylatovinyl)-alpha-D-glucosamine + phosphate  (intracellular)
   Genes: murA or MetaCyc_GH57_1342_MONOMER

22. UDP-N-acetylmuramate:NADP+ oxidoreductase (MNXR56251_i), EC 1.1.1.158
   H(+) + NADH(2-) + UDP-N-acetyl-3-O-(1-carboxylatovinyl)-alpha-D-glucosamine <-> UDP-N-acetyl-alpha-D-muramate + NAD(+)  (intracellular)
   Genes: murB or murB

23. UDP-N-acetylmuramate:NADP+ oxidoreductase (MNXR55988_i), EC 1.1.1.158
   H(+) + UDP-N-acetyl-3-O-(1-carboxylatovinyl)-alpha-D-glucosamine + NADPH <-> NADP(+) + UDP-N-acetyl-alpha-D-muramate  (intracellular)
   Genes: murB or murB or MetaCyc_GH57_366_MONOMER or MetaCyc_GH57_498_MONOMER

24. N-Acetyl-D-glucosamine 6-phosphate 2-epimerase (MNXR55038_i), EC 5.1.3.9
   N-acetyl-D-glucosamine 6-phosphate <-> N-acetyl-D-mannosamine-6-phosphate  (intracellular)
   Genes: APAR_RS04770 or MetaCyc_GH57_960_MONOMER

25. ATP:N-acyl-D-mannosamine 6-phosphotransferase (MNXR55039_i), EC 2.7.1.59, 2.7.1.60
   H(+) + N-acetyl-D-mannosamine-6-phosphate + ADP <-> ATP + N-acetyl-alpha-D-mannosamine  (intracellular)

26. N-acetylmuramate 6-phosphate hydro-lyase (N-acetyl-D-glucosamine 6-phosphate forming) (MNXR393_i), EC 4.2.1.126
   (R)-lactate + N-acetyl-D-glucosamine 6-phosphate <-> N-acetyl-beta-muramate 6-phosphate + H2O  (intracellular)
   Genes: murQ